# Oxidative Phosphorylation (SMP0423730)

Organism: Burkholderia cepacia GG4
Category: Metabolite Pathway / Metabolic
Propagated by homology from SMP0000936

## Summary
The process of oxidative phosphorylation involves multiple interactions of ubiquinone with succinic acid, resulting in a fumaric acid and ubiquinol. Ubiquinone interacts with succinic acid through a succinate:quinone oxidoreductase resulting in a fumaric acid an ubiquinol. This enzyme has various cofactors, ferroheme b, 2FE-2S, FAD, and 3Fe-4S iron-sulfur cluster. Then 2 ubiquinol interact with oxygen and 4 hydrogen ion through a cytochrome bd-I terminal oxidase resulting in a 4 hydrogen ion transferred into the periplasmic space, 2 water returned into the cytoplasm and 2 ubiquinone, which stay in the inner membrane. The ubiquinone interacts with succinic acid through a succinate:quinone oxidoreductase resulting in a fumaric acid an ubiquinol. Then 2 ubiquinol interacts with oxygen and 4 hydrogen ion through a cytochrome bd-II terminal oxidase resulting in a 4 hydrogen ion transferred into the periplasmic space, 2 water returned into the cytoplasm and 2 ubiquinone, which stay in the inner membrane. The ubiquinone interacts with succinic acid through a succinate:quinone oxidoreductase resulting in a fumaric acid an ubiquinol. The 2 ubiquinol interact with oxygen and 8 hydrogen ion through a cytochrome bo terminal oxidase resulting in a 8 hydrogen ion transferred into the periplasmic space, 2 water returned into the cytoplasm and 2 ubiquinone, which stays in the inner membrane. The ubiquinone then interacts with 5 hydrogen ion through a NADH dependent ubiquinone oxidoreductase I resulting in NAD, hydrogen ion released into the periplasmic space and an ubiquinol. The ubiquinol is then processed reacting with oxygen, and 4 hydrogen through a ion cytochrome bd-I terminal oxidase resulting in 4 hydrogen ions released into the periplasmic space, 2 water molecules into the cytoplasm and 2 ubiquinones. The ubiquinone then interacts with 5 hydrogen ion through a NADH dependent ubiquinone oxidoreductase I resulting in NAD, hydrogen ion released into the periplasmic space and an ubiquinol. The 2 ubiquinol interact with oxygen and 8 hydrogen ion through a cytochrome bo terminal oxidase resulting in a 8 hydrogen ion transferred into the periplasmic space, 2 water returned into the cytoplasm and 2 ubiquinone, which stays in the inner membrane.